One subsystem of Model Exported from COBRA Toolbox (emilpaulitz/PCM), a genome-scale metabolic model of an organism or community that the file does not name: 11 reactions and 1 gene.

- (1R,6R)-6-Hydroxy-2-succinylcyclohexa-2,4-diene-1-carboxylate → H2O, water + 2-Succinylbenzoate in the chloroplast. (1R,6R)-6-hydroxy-2-succinylcyclohexa-2,4-diene-1-carboxylate hydrolyase (2-succinylbenzoate-forming) (EC 4.2.1.113), no gene assigned. Imported from aragem model, gpr from Uniprot
- H2O, water + 1,4-Dihydroxy-2-naphthoyl-CoA ⇌ CoA + 4 H+, proton + 1,4-Dihydroxy-2-naphthoate in the chloroplast. 1,4-dihydroxy-2-naphthoyl-CoA hydrolase (EC 3.1.2.28), encoded by unknown gene.
- alpha-Ketoglutarate, 2-Oxoglutarate + 2 H+, proton + Isochorismate → CO2, carbon dioxide + 2-Succinyl-5-enolpyruvyl-6-hydroxy-3-cyclohexene-1-carboxylate in the chloroplast. 2-succinyl-5-enolpyruvyl-6-hydroxy-3-cyclohexene-1-carboxylate synthase (EC 2.2.1.9), no gene assigned. Imported from aragem model, gpr from Uniprot
- 2-Succinyl-5-enolpyruvyl-6-hydroxy-3-cyclohexene-1-carboxylate → Pyruvate + H+, proton + (1R,6R)-6-Hydroxy-2-succinylcyclohexa-2,4-diene-1-carboxylate in the chloroplast. 2-succinyl-6-hydroxy-2,4-cyclohexadiene-1-carboxylate synthase (EC 4.2.99.20), no gene assigned. Imported from aragem model, gpr from Uniprot
- Adenosine 5-triphosphate + CoA + 3 H+, proton + 2-Succinylbenzoate → Diphosphate, Pyrophosphate + Adenosine 5-monophosphate + 2-Succinylbenzoyl-CoA in the chloroplast. O-succinylbenzoate:CoA ligase (AMP-forming) (EC 6.2.1.26), no gene assigned. Imported from aragem model, gpr from Uniprot
- 2-Succinylbenzoyl-CoA → H2O, water + 1,4-Dihydroxy-2-naphthoyl-CoA in the chloroplast. 4-(2-carboxyphenyl)-4-oxobutanoyl-CoA dehydratase (cyclizing) (EC 4.1.3.36), encoded by lcl_NC_050098.1_prot_NP_001159194.1_5064. Evidence and GPR from Uniprot or BRENDA
- NADPH + H+, proton + Oxidized dithiothreitol → NADP+ + Dithiothreitol in the chloroplast. dithiothreitol reductase; mechanism unknown; required forphylloquinone biosynthesis, no gene assigned.
- Vitamin K1 epoxide + Dithiothreitol → H2O, water + Phylloquinone + Oxidized dithiothreitol in the chloroplast. phylloquinone:oxidized-dithiothreitol oxidoreductase (EC 1.17.4.4), encoded by unknown gene.
- O2, oxygen + CO2, carbon dioxide + Phylloquinol + Gla protein precursor → H2O, water + Vitamin K1 epoxide + Gla protein in the chloroplast. peptidyl-glutamate 4-carboxylase (2-methyl-3-phytyl-1,4-naphthoquinone-epoxidizing) (EC 4.1.1.90), encoded by unknown gene.
- Gla protein → CO2, carbon dioxide + Gla protein precursor in the chloroplast. recycling of Gla protein precursor; mechanism unknown; required for phylloquinone biosynthesis, no gene assigned.
- 1,4-Dihydroxy-2-naphthoate ⇌ 2-Carboxy-1,4-naphthoquinone in the chloroplast. R12254, encoded by unknown gene.

Subsystem: Phylloquinone biosynthesis